Amino Acid Metabolism in Bacillus thuringiensis YBT 1518
Subsystem of EMBL GEMs Bacillus thuringiensis YBT 1518, a genome-scale metabolic model of Bacillus thuringiensis YBT 1518. It holds 4 reactions and 4 genes.
The model file names no subsystems; reactions are grouped by the subsystem or pathway that their identifiers have in BiGG, VMH, KEGG or MetaCyc, so a group may be only a fragment of its pathway.

- L-Alanine + H2O + NAD+ => H+ + NADH + Ammonium + Pyruvate in the cytosol. L-alanine dehydrogenase (EC 1.4.1.1), encoded by WP_023523165.1.
- 2-Oxoglutarate + L-Glutamine + 2 H+ + Ferredoxin (reduced form 4:2) => 2 L-Glutamate + Ferredoxin (oxidized form 4:2) in the cytosol. Glutamate synthase (Ferredoxin), encoded by WP_023521005.1.
- N2-Acetyl-L-ornithine + L-Glutamate <=> N-Acetyl-L-glutamate + Ornithine in the cytosol. Ornithine transacetylase (EC 2.3.1.35), encoded by WP_023521197.1 or WP_080469873.1.
- Glyceraldehyde 3-phosphate + L-Glutamine + Alpha-D-Ribose 5-phosphate => L-Glutamate + H+ + 3 H2O + Phosphate + Pyridoxal 5'-phosphate in the cytosol. Pyridoxal-5-phosphate synthase, no gene assigned.